A KEGG organism pathway
Organism: Pseudomonas marincola (Prokaryotes > Bacteria > other Gammaproteobacteria > Pseudomonas)
Derived from the reference map by orthology, which does not show that the pathway is active here.
Only part of this genome's gene assignments is listed here.

[Reactions]
- 2-Oxo-2,3-dihydrofuran-5-acetate => 3-Oxoadipate. 2-Oxo-2,3-dihydrofuran-5-acetate + H2O <=> 3-Oxoadipate (R02991, EC 3.1.1.24). Catalysed by 3-oxoadipate enol-lactonase: PMYSY11_1377, catD (PMYSY11_2190), PMYSY11_2437.
- 3,4-Dihydroxybenzoate => 3-Carboxy-cis,cis-muconate. 3,4-Dihydroxybenzoate + Oxygen <=> 3-Carboxy-cis,cis-muconate (R01631, EC 1.13.11.3). Catalysed by protocatechuate 3,4-dioxygenase, alpha subunit: pcaG (PMYSY11_2181); protocatechuate 3,4-dioxygenase, beta subunit: pcaH (PMYSY11_2180), PMYSY11_3956.
- 3-Carboxy-cis,cis-muconate => 2-Carboxy-2,5-dihydro-5-oxofuran-2-acetate. 2-Carboxy-2,5-dihydro-5-oxofuran-2-acetate <=> 3-Carboxy-cis,cis-muconate (R03307, EC 5.5.1.2). Catalysed by 3-carboxy-cis,cis-muconate cycloisomerase: pcaB (PMYSY11_2189).
- 2-Carboxy-2,5-dihydro-5-oxofuran-2-acetate => 2-Oxo-2,3-dihydrofuran-5-acetate. 2-Carboxy-2,5-dihydro-5-oxofuran-2-acetate <=> 2-Oxo-2,3-dihydrofuran-5-acetate + CO2 (R03470, EC 4.1.1.44). Catalysed by 4-carboxymuconolactone decarboxylase: pcaC (PMYSY11_2191), pcaC (PMYSY11_3735).
- 4-Hydroxybenzoate => 3,4-Dihydroxybenzoate. 4-Hydroxybenzoate + Oxygen + NADPH + H+ <=> 3,4-Dihydroxybenzoate + NADP+ + H2O (R01298, EC 1.14.13.2). Catalysed by p-hydroxybenzoate 3-monooxygenase: pobA (PMYSY11_2160).
- Phenol => 4-Hydroxybenzoate. 4-Hydroxybenzoate <=> Phenol + CO2 (R01238, EC 4.1.1.61). Catalysed by flavin prenyltransferase: ubiX (PMYSY11_3555).
- 1-Hydroxymethylnaphthalene => 1-Naphthaldehyde. 1-Hydroxymethylnaphthalene + NAD+ <=> 1-Naphthaldehyde + NADH + H+ (R06917, EC 1.1.1.1). Catalysed by S-(hydroxymethyl)glutathione dehydrogenase / alcohol dehydrogenase: frmA (PMYSY11_3246); alcohol dehydrogenase, propanol-preferring: adh (PMYSY11_4409).
- (2-Naphthyl)methanol => 2-Naphthaldehyde. (2-Naphthyl)methanol + NAD+ <=> 2-Naphthaldehyde + NADH + H+ (R06927, EC 1.1.1.1). Catalysed by S-(hydroxymethyl)glutathione dehydrogenase / alcohol dehydrogenase: frmA; alcohol dehydrogenase, propanol-preferring: adh.

Name of this pathway: Degradation of aromatic compounds - Pseudomonas marincola
KEGG pathway pmao01220
Class: Pathway map
